Pathway: Biotin metabolism - Roseburia intestinalis M50/1
KEGG pathway rim00780
Organism: Roseburia intestinalis M50/1 (Prokaryotes > Bacteria > Clostridia > Roseburia)
Projected from a reference pathway through KEGG orthologs, so not all of it need apply to this organism.
Class: Metabolism > Metabolism of cofactors and vitamins

Biotin (vitamin H or vitamin B7) is the essential cofactor of biotin-dependent carboxylases, such as pyruvate carboxylase and acetyl-CoA carboxylase. Mammals cannot synthesize biotin, while in bacteria, fungi, and plants it is synthesized from pimelate thioester through different pathways. In E. coli and many organisms, pimelate thioester is derived from malonyl-ACP. The pathway starts with the methylation to malonyl-ACP methyl ester, followed by the fatty acid chain elongation cycle to form pimeloyl-ACP methyl ester, which is then demethylated to form pimeloyl-ACP. Pimeloyl-ACP is converted to biotin through the final four steps in the biotin bicyclic ring assembly, which are conserved among biotin-producing organisms. In B. subtilis, biotin is derived from pimeloyl-ACP formed by oxidative cleavage of long-chain acyl-ACPs. Some bacteria synthesize biotin from pimeloyl-CoA derived from pimelate. Biotin is covalently attached to biotin-dependent carboxylase by biotin protein ligase, also known as holocarboxylase synthase in mammals, to form an active holocarboxylase. After degradation of the biotinylated carboxylase into biocytin, it is further degraded by biotinidase to release free biotin, which is recycled in holocarboxylase synthesis. Biotin is catabolized by beta-oxidation of the valeric acid side chain or oxidation of sulfur in the heterocyclic ring.

Biotin biosynthesis, pimeloyl-ACP/CoA => biotin (module M00123, partly present)
Step 1: Pimeloyl-[acyl-carrier protein] => 8-Amino-7-oxononanoate. Reaction R10124. No gene is listed for this step.
Step 2: New starting compound: Pimeloyl-CoA => 8-Amino-7-oxononanoate. Reaction R03210. No gene is listed for this step.
Step 3: 8-Amino-7-oxononanoate => 7,8-Diaminononanoate. S-Adenosyl-L-methionine + 8-Amino-7-oxononanoate <=> S-Adenosyl-4-methylthio-2-oxobutanoate + 7,8-Diaminononanoate (R03231, EC 2.6.1.62). Catalysed by adenosylmethionine---8-amino-7-oxononanoate aminotransferase: ROI_40230.
Step 4: 7,8-Diaminononanoate => Dethiobiotin. ATP + 7,8-Diaminononanoate + CO2 <=> ADP + Orthophosphate + Dethiobiotin (R03182, EC 6.3.3.3). Catalysed by dethiobiotin synthetase: ROI_40220.
Step 5: Dethiobiotin => Biotin. Dethiobiotin + Sulfur donor + 2 S-Adenosyl-L-methionine + 2 e- + 2 H+ <=> Biotin + 2 L-Methionine + 2 5'-Deoxyadenosine (R01078, EC 2.8.1.6). Catalysed by biotin synthase: ROI_40210, ROI_19390.

Further reactions
  3-Ketoglutaryl-[acp] methyl ester => 3-Hydroxyglutaryl-[acp] methyl ester. 3-Ketoglutaryl-[acp] methyl ester + NADPH + H+ <=> 3-Hydroxyglutaryl-[acp] methyl ester + NADP+ (R10116, EC 1.1.1.100). Catalysed by 3-oxoacyl-[acyl-carrier protein] reductase: ROI_01720, ROI_13790.
  3-Hydroxyglutaryl-[acp] methyl ester => Enoylglutaryl-[acp] methyl ester. 3-Hydroxyglutaryl-[acp] methyl ester <=> Enoylglutaryl-[acp] methyl ester + H2O (R10117, EC 4.2.1.59). Catalysed by 3-hydroxyacyl-[acyl-carrier-protein] dehydratase: ROI_01740.
  3-Ketopimeloyl-[acp] methyl ester => 3-Hydroxypimeloyl-[acp] methyl ester. 3-Ketopimeloyl-[acp] methyl ester + NADPH + H+ <=> 3-Hydroxypimeloyl-[acp] methyl ester + NADP+ (R10120, EC 1.1.1.100). Catalysed by 3-oxoacyl-[acyl-carrier protein] reductase: ROI_01720, ROI_13790.
  3-Hydroxypimeloyl-[acp] methyl ester => Enoylpimeloyl-[acp] methyl ester. 3-Hydroxypimeloyl-[acp] methyl ester <=> Enoylpimeloyl-[acp] methyl ester + H2O (R10121, EC 4.2.1.59). Catalysed by 3-hydroxyacyl-[acyl-carrier-protein] dehydratase: ROI_01740.
  8-Amino-7-(carboxyamino)nonanoate => Dethiobiotin. 8-Amino-7-(carboxyamino)nonanoate + ATP <=> Dethiobiotin + ADP + Orthophosphate (R12934, EC 6.3.3.3). Catalysed by dethiobiotin synthetase: ROI_40220.
